Glycine, serine and threonine metabolism in an organism or community that the file does not name
Subsystem of SRR9275400.asm1 (Gibbons-Lab/2021_microbiome_course_data), a genome-scale metabolic model of an organism or community that the file does not name. It holds 7 reactions and 8 genes.
The model file names no subsystems; reactions are grouped by the subsystem or pathway that their identifiers have in BiGG, VMH, KEGG or MetaCyc, so a group may be only a fragment of its pathway.

1. CHOLD3
   Choline + Nicotinamide adenine dinucleotide phosphate => Betaine aldehyde + H+ + Nicotinamide adenine dinucleotide phosphate - reduced  (cytosol)
   Genes: k79_187_41

2. Betaine-aldehyde dehydrogenase (BETALDHx), EC 1.2.1.8
   Betaine aldehyde + H2O + Nicotinamide adenine dinucleotide => Glycine betaine + 2 H+ + Nicotinamide adenine dinucleotide - reduced  (cytosol)
   Rhea 15305, 15306; KEGG R02565; MetaNetX MNXR96237

3. Glycine-cleavage complex (GCCa), EC 1.4.4.2
   Glycine + H+ + Lipoylprotein S2X => S Aminomethyldihydrolipoylprotein CH6NS2X + CO2  (cytosol)
   Genes: k79_186_26 or (k79_186_26 and k79_194_18) or (k79_186_26 and k79_287_20 and k79_85_21)
   KEGG R03425; MetaNetX MNXR100067

4. 2-Oxobutanoate dehydrogenase, cytosolic (OBDHc)
   2-Oxobutanoate + Coenzyme A + Nicotinamide adenine dinucleotide => CO2 + Nicotinamide adenine dinucleotide - reduced + Propanoyl-CoA  (cytosol)
   Genes: k79_245_48 or k79_287_20
   Rhea 33223, 33224; MetaNetX MNXR102133

5. SERDA
   L-Serine => 2-aminoprop-2-enoate + H2O + H+  (cytosol)
   Genes: k79_217_2

6. APDH
   2-aminoprop-2-enoate + H2O + H+ => Ammonium + Pyruvate  (cytosol)

7. Serine racemase (SERR), EC 5.1.1.10, 5.1.1.18
   L-Serine <=> D-Serine  (cytosol)
   Genes: k79_113_137
   Rhea 10980, 10981; KEGG R00589; MetaNetX MNXR104348